# Galactose metabolism - Helicobacter pylori Lithuania75
KEGG pathway hph00052
Organism: Helicobacter pylori Lithuania75 (Prokaryotes > Bacteria > Campylobacterota > Helicobacter)
Genes are placed on KEGG's reference pathway by orthology. The organism may not use every step.
Class: Metabolism > Carbohydrate metabolism

Reactions
UDP-alpha-D-galactose <=> UDP-glucose. UDP-glucose <=> UDP-alpha-D-galactose (R00291, EC 5.1.3.2). Catalysed by UDP-glucose 4-epimerase: HPLT_05415.
alpha-D-Glucose <=> alpha-D-Glucose 6-phosphate. ATP + alpha-D-Glucose <=> ADP + alpha-D-Glucose 6-phosphate (R01786, EC 2.7.1.2). Catalysed by glucokinase: glk (HPLT_05460).
D-Glucose 1-phosphate <=> UDP-glucose. UTP + D-Glucose 1-phosphate <=> Diphosphate + UDP-glucose (R00289, EC 2.7.7.9). Catalysed by UTP--glucose-1-phosphate uridylyltransferase: HPLT_03225.
D-Glucose 1-phosphate <=> alpha-D-Glucose 6-phosphate (R00959, EC 5.4.2.2). Catalysed by phosphomannomutase / phosphoglucomutase: HPLT_06405.
